SRR9219898.asm1 (Gibbons-Lab/2021_microbiome_course_data): One carbon pool by folate
Organism: an organism or community that the file does not name
3 reactions and 5 genes.
The model file names no subsystems; reactions are grouped by the subsystem or pathway that their identifiers have in BiGG, VMH, KEGG or MetaCyc, so a group may be only a fragment of its pathway.

1. Dihydrofolate reductase (NAD+) (DHFR2i), EC 1.5.1.3
   7,8-Dihydrofolate + H+ + NADH → NAD+ + 5,6,7,8-Tetrahydrofolate  (cytosol)
   Genes: k141_236_47 or k141_25_88
   KEGG R00936; MetaNetX MNXR97402

2. Glycine cleavage complex (GCCb), EC 2.1.2.10
   S Aminomethyldihydrolipoylprotein CH6NS2X + 5,6,7,8-Tetrahydrofolate → Dihydrolipolprotein H2S2X + 5,10-Methylenetetrahydrofolate + Ammonium  (cytosol)
   Genes: k141_133_42 or (k141_133_41 and k141_133_42)
   KEGG R04125; MetaNetX MNXR100068

3. FGFT_1
   N1-(5-Phospho-D-ribosyl)glycinamide + H2O + 5,10-Methenyltetrahydrofolate → N2-Formyl-N1-(5-phospho-D-ribosyl)glycinamide + 2 H+ + 5,6,7,8-Tetrahydrofolate  (cytosol)
   Genes: k141_94_19

Genes: k141_236_47, k141_25_88, k141_94_19, k141_133_42, k141_133_41